Biosynthesis of various other secondary metabolites - Corynebacterium glutamicum SCgG1
KEGG pathway cgs00997
Organism: Corynebacterium glutamicum SCgG1 (Prokaryotes > Bacteria > Actinomycetota > Corynebacterium)
The steps and any description are KEGG's general ones. This genome's genes are matched to them by orthology.
Class: Metabolism > Biosynthesis of other secondary metabolites

## Reactions
- Dimethylallyl diphosphate + Isopentenyl diphosphate <=> Diphosphate + Geranyl diphosphate (R01658, EC 2.5.1.1). Catalysed by geranylgeranyl diphosphate synthase, type I: C624_10515.
- Geranyl diphosphate + Isopentenyl diphosphate <=> Diphosphate + trans,trans-Farnesyl diphosphate (R02003, EC 2.5.1.10). Catalysed by geranylgeranyl diphosphate synthase, type I: C624_10515.
- trans,trans-Farnesyl diphosphate + Isopentenyl diphosphate <=> Diphosphate + Geranylgeranyl diphosphate (R02061, EC 2.5.1.29). Catalysed by geranylgeranyl diphosphate synthase, type I: C624_10515.
- O-Phospho-L-serine => N-[(2S)-2-Amino-2-carboxyethyl]-L-glutamate. O-Phospho-L-serine + L-Glutamate <=> N-[(2S)-2-Amino-2-carboxyethyl]-L-glutamate + Orthophosphate (R11705, EC 2.5.1.140). Catalysed by N-(2-amino-2-carboxyethyl)-L-glutamate synthase: C624_10330.
